# Nucleotide excision repair - Bifidobacterium longum DJO10A
KEGG pathway blj03420
Organism: Bifidobacterium longum DJO10A (Prokaryotes > Bacteria > Actinomycetota > Bifidobacterium)
Genes are placed on KEGG's reference pathway by orthology. The organism may not use every step.
Class: Genetic Information Processing > Replication and repair

Nucleotide excision repair (NER) is a mechanism to recognize and repair bulky DNA damage caused by compounds, environmental carcinogens, and exposure to UV-light. In humans hereditary defects in the NER pathway are linked to at least three diseases: xeroderma pigmentosum (XP), Cockayne syndrome (CS), and trichothiodystrophy (TTD). The repair of damaged DNA involves at least 30 polypeptides within two different sub-pathways of NER known as transcription-coupled repair (TCR-NER) and global genome repair (GGR-NER). TCR refers to the expedited repair of lesions located in the actively transcribed strand of genes by RNA polymerase II (RNAP II). In GGR-NER the first step of damage recognition involves XPC-hHR23B complex together with XPE complex (in prokaryotes, uvrAB complex). The following steps of GGR-NER and TCR-NER are similar.

## Genes
  lig (BLD_0066): NAD-dependent DNA ligase [K01972; EC 6.5.1.2]
  polA (BLD_0738): DNA polymerase I [K02335; EC 2.7.7.7]
  uvrD1 (BLD_0110): Superfamily I DNA and RNA helicase [K03657; EC 5.6.2.4]
  uvrD2 (BLD_0627): Superfamily I DNA and RNA helicase [K03657; EC 5.6.2.4]
  uvrD3 (BLD_0954): Superfamily I DNA and RNA helicase [K03657; EC 5.6.2.4]
  uvrA1 (BLD_0427): excinuclease ABC subunit A [K03701]
  uvrA2 (BLD_0836): excinuclease ABC subunit A [K03701]
  uvrB (BLD_0743): excinuclease ABC subunit B [K03702]
  uvrC (BLD_0428): excinuclease ABC subunit C [K03703]
  mfd (BLD_0777): Transcription-repair coupling factor (superfamily II helicase) [K03723; EC 5.6.2.4]
